Pantoea.dispersa_17_model (LanCong07/maize): Cofactor and Prosthetic Group Metabolism
Organism: Pantoea dispersa
5 reactions.
The model file names no subsystems; reactions are grouped by the subsystem or pathway that their identifiers have in BiGG, VMH, KEGG or MetaCyc, so a group may be only a fragment of its pathway.

- ATP + Dephospho-CoA => ADP + Coenzyme A + H+ in the cytosol. Dephospho-CoA kinase, no gene assigned.
- ATP + GTP => AMP + Guanosine 3'-diphosphate 5'-triphosphate + H+ in the cytosol. ATP:GTP 3'-diphosphotransferase (EC 2.7.6.5), no gene assigned.
- ATP + Riboflavin C17H20N4O6 => ADP + FMN C17H19N4O9P + H+ in the cytosol. Riboflavin kinase, no gene assigned.
- ATP + FMN C17H19N4O9P + H+ => Flavin adenine dinucleotide oxidized + Diphosphate in the cytosol. FMN adenylyltransferase, no gene assigned.
- ATP + L-Cysteine + 1-deoxy-D-xylulose 5-phosphate + L-Tyrosine => 4-Hydroxy-benzyl alcohol + 4-Methyl-5-(2-phosphoethyl)-thiazole + L-Alanine + AMP + CO2 + H2O + Diphosphate + H+ in the cytosol. Thiazole phosphate synthesis, no gene assigned.